AGORA2 Staphylococcus aureus M1359: Fatty acid synthesis
Organism: Staphylococcus aureus M1359
124 reactions and 11 genes.

1. 2-methylpropionyl-ACPmalonyl-[acyl-carrier-protein] C-acyltransferase (decarboxylating), EC 2.3.1.41
   2-methylpropionyl-ACP,isobutyryl-ACP + H+ + Malonyl-[acyl-carrier protein] → 4-methyl-3-oxo-pentanoyl-ACP + acyl carrier protein + CO2  (cytosol)
   Genes: U7W_RS12765 and U7W_RS12770

2. 4-methyl-3-oxo-pentanoyl-ACPNADP+ oxidoreductase, EC 1.1.1.100
   4-methyl-3-oxo-pentanoyl-ACP + H+ + NADPH ⇌ 4-methyl-3-hydroxy-pentanoyl-ACP + NADP+  (cytosol)
   Genes: U7W_RS14105

3. 3-methylbutanoyl-ACPmalonyl-[acyl-carrier-protein] C-acyltransferase (decarboxylating), EC 2.3.1.41
   3-methylbutanoyl-ACP,isovaleryl-ACP + H+ + Malonyl-[acyl-carrier protein] → 5-methyl-3-oxo-hexanoyl-ACP + acyl carrier protein + CO2  (cytosol)
   Genes: U7W_RS12765 and U7W_RS12770

4. 5-methyl-3-oxo-hexanoyl-ACPNADP+ oxidoreductase, EC 1.1.1.100
   5-methyl-3-oxo-hexanoyl-ACP + H+ + NADPH ⇌ 5-methyl-3-hydroxy-hexanoyl-ACP + NADP+  (cytosol)
   Genes: U7W_RS14105

5. 5-methyl-3-hydroxy-hexanoyl-ACP hydro-lyase, EC 4.2.1.59
   5-methyl-3-hydroxy-hexanoyl-ACP → 5-methyl-trans-hex-2-enoyl-ACP + H2O  (cytosol)

6. 5-methyl-trans-hex-2-enoyl-ACPNAD+ oxidoreductase (A-specific), EC 1.3.1.9
   5-methyl-trans-hex-2-enoyl-ACP + H+ + NADH → 5-methyl-hexanoyl-ACP + NAD+  (cytosol)
   Genes: U7W_RS12900

7. 5-methyl-hexanoyl-ACPmalonyl-[acyl-carrier-protein] C-acyltransferase (decarboxylating), EC 2.3.1.41
   5-methyl-hexanoyl-ACP + H+ + Malonyl-[acyl-carrier protein] → 7-methyl-3-oxo-octanoyl-ACP + acyl carrier protein + CO2  (cytosol)
   Genes: U7W_RS12770 and U7W_RS12765

8. 7-methyl-3-oxo-octanoyl-ACPNADP+ oxidoreductase, EC 1.1.1.100
   7-methyl-3-oxo-octanoyl-ACP + H+ + NADPH ⇌ 7-methyl-3-hydroxy-octanoyl-ACP + NADP+  (cytosol)
   Genes: U7W_RS14105

9. 7-methyl-3-hydroxy-octanoyl-ACP hydro-lyase, EC 4.2.1.59
   7-methyl-3-hydroxy-octanoyl-ACP → 7-methyl-trans-oct-2-enoyl-ACP + H2O  (cytosol)

10. 7-methyl-trans-oct-2-enoyl-ACPNAD+ oxidoreductase (A-specific), EC 1.3.1.9
   7-methyl-trans-oct-2-enoyl-ACP + H+ + NADH → 7-methyl-octanoyl-ACP + NAD+  (cytosol)
   Genes: U7W_RS12900

11. 7-methyl-octanoyl-ACPmalonyl-[acyl-carrier-protein] C-acyltransferase (decarboxylating), EC 2.3.1.41
   7-methyl-octanoyl-ACP + H+ + Malonyl-[acyl-carrier protein] → 9-methyl-3-oxo-decanoyl-ACP + acyl carrier protein + CO2  (cytosol)
   Genes: U7W_RS12770 and U7W_RS12765

12. 9-methyl-3-oxo-decanoyl-ACPNADP+ oxidoreductase, EC 1.1.1.100
   9-methyl-3-oxo-decanoyl-ACP + H+ + NADPH ⇌ 9-methyl-3-hydroxy-decanoyl-ACP + NADP+  (cytosol)
   Genes: U7W_RS14105

13. 9-methyl-3-hydroxy-decanoyl-ACP hydro-lyase, EC 4.2.1.59
   9-methyl-3-hydroxy-decanoyl-ACP → 9-methyl-trans-dec-2-enoyl-ACP + H2O  (cytosol)

14. 9-methyl-trans-dec-2-enoyl-ACPNAD+ oxidoreductase (A-specific), EC 1.3.1.9
   9-methyl-trans-dec-2-enoyl-ACP + H+ + NADH → 9-methyl-decanoyl-ACP + NAD+  (cytosol)
   Genes: U7W_RS12900

15. 9-methyl-decanoyl-ACPmalonyl-[acyl-carrier-protein] C-acyltransferase (decarboxylating), EC 2.3.1.41
   9-methyl-decanoyl-ACP + H+ + Malonyl-[acyl-carrier protein] → 11-methyl-3-oxo-dodecanoyl-ACP + acyl carrier protein + CO2  (cytosol)
   Genes: U7W_RS12765 and U7W_RS12770

16. 11-methyl-3-oxo-dodecanoyl-ACPNADP+ oxidoreductase, EC 1.1.1.100
   11-methyl-3-oxo-dodecanoyl-ACP + H+ + NADPH ⇌ 11-methyl-3-hydroxy-dodecanoyl-ACP + NADP+  (cytosol)
   Genes: U7W_RS14105

17. 11-methyl-3-hydroxy-dodecanoyl-ACP hydro-lyase, EC 4.2.1.59
   11-methyl-3-hydroxy-dodecanoyl-ACP → 11-methyl-trans-dodec-2-enoyl-ACP + H2O  (cytosol)

18. 11-methyl-trans-dodec-2-enoyl-ACPNAD+ oxidoreductase (A-specific), EC 1.3.1.9
   11-methyl-trans-dodec-2-enoyl-ACP + H+ + NADH → 11-methyl-dodecanoyl-ACP + NAD+  (cytosol)
   Genes: U7W_RS12900

19. 11-methyl-dodecanoyl-ACPmalonyl-[acyl-carrier-protein] C-acyltransferase (decarboxylating), EC 2.3.1.41
   11-methyl-dodecanoyl-ACP + H+ + Malonyl-[acyl-carrier protein] → 13-methyl-3-oxo-tetra-decanoyl-ACP + acyl carrier protein + CO2  (cytosol)
   Genes: U7W_RS12770 and U7W_RS12765

20. 13-methyl-3-oxo-tetra-decanoyl-ACPNADP+ oxidoreductase, EC 1.1.1.100
   13-methyl-3-oxo-tetra-decanoyl-ACP + H+ + NADPH ⇌ 13-methyl-3-hydroxy-tetra-decanoyl-ACP + NADP+  (cytosol)
   Genes: U7W_RS14105

21. 13-methyl-3-hydroxy-tetra-decanoyl-ACP hydro-lyase, EC 4.2.1.59
   13-methyl-3-hydroxy-tetra-decanoyl-ACP → 13-methyl-trans-tetra-dec-2-enoyl-ACP + H2O  (cytosol)

22. 13-methyl-trans-tetra-dec-2-enoyl-ACPNAD+ oxidoreductase (A-specific), EC 1.3.1.9
   13-methyl-trans-tetra-dec-2-enoyl-ACP + H+ + NADH → 13-methyl-tetra-decanoyl-ACP + NAD+  (cytosol)
   Genes: U7W_RS12900

23. 13-methyl-tetra-decanoyl-ACPmalonyl-[acyl-carrier-protein] C-acyltransferase (decarboxylating), EC 2.3.1.41
   13-methyl-tetra-decanoyl-ACP + H+ + Malonyl-[acyl-carrier protein] → 15-methyl-3-oxo-hexa-decanoyl-ACP + acyl carrier protein + CO2  (cytosol)
   Genes: U7W_RS12765 and U7W_RS12770

24. 15-methyl-3-oxo-hexa-decanoyl-ACPNADP+ oxidoreductase, EC 1.1.1.100
   15-methyl-3-oxo-hexa-decanoyl-ACP + H+ + NADPH ⇌ 15-methyl-3-hydroxy-hexa-decanoyl-ACP + NADP+  (cytosol)
   Genes: U7W_RS14105

25. 15-methyl-3-hydroxy-hexa-decanoyl-ACP hydro-lyase, EC 4.2.1.59
   15-methyl-3-hydroxy-hexa-decanoyl-ACP → 15-methyl-trans-hexa-dec-2-enoyl-ACP + H2O  (cytosol)

26. 15-methyl-trans-hexa-dec-2-enoyl-ACPNAD+ oxidoreductase (A-specific), EC 1.3.1.9
   15-methyl-trans-hexa-dec-2-enoyl-ACP + H+ + NADH → 15-methyl-hexa-decanoyl-ACP + NAD+  (cytosol)
   Genes: U7W_RS12900

27. 4-methyl-3-oxo-hexanoyl-ACPmalonyl-[acyl-carrier-protein] C-acyltransferase (decarboxylating), EC 2.3.1.41
   2-methylbutanoyl-ACP,2-methylbutyryl-ACP + H+ + Malonyl-[acyl-carrier protein] → 4-methyl-3-oxo-hexanoyl-ACP + acyl carrier protein + CO2  (cytosol)
   Genes: U7W_RS12770 and U7W_RS12765

28. 4-methyl-3-oxo-hexanoyl-ACPNADP+ oxidoreductase, EC 1.1.1.100
   4-methyl-3-oxo-hexanoyl-ACP + H+ + NADPH ⇌ 4-methyl-3-hydroxy-hexanoyl-ACP + NADP+  (cytosol)
   Genes: U7W_RS14105

29. 4-methyl-3-hydroxy-hexanoyl-ACP hydro-lyase, EC 4.2.1.59
   4-methyl-3-hydroxy-hexanoyl-ACP → 4-methyl-trans-hex-2-enoyl-ACP + H2O  (cytosol)

30. 4-methyl-trans-hex-2-enoyl-ACPNAD+ oxidoreductase (A-specific), EC 1.3.1.9
   4-methyl-trans-hex-2-enoyl-ACP + H+ + NADH → 4-methyl-hexanoyl-ACP + NAD+  (cytosol)
   Genes: U7W_RS12900

31. 4-methyl-hexanoyl-ACPmalonyl-[acyl-carrier-protein] C-acyltransferase (decarboxylating), EC 2.3.1.41
   4-methyl-hexanoyl-ACP + H+ + Malonyl-[acyl-carrier protein] → 6-methyl-3-oxo-octanoyl-ACP + acyl carrier protein + CO2  (cytosol)
   Genes: U7W_RS12770 and U7W_RS12765

32. 6-methyl-3-oxo-octanoyl-ACPNADP+ oxidoreductase, EC 1.1.1.100
   6-methyl-3-oxo-octanoyl-ACP + H+ + NADPH ⇌ 6-methyl-3-hydroxy-octanoyl-ACP + NADP+  (cytosol)
   Genes: U7W_RS14105

33. 6-methyl-3-hydroxy-octanoyl-ACP hydro-lyase, EC 4.2.1.59
   6-methyl-3-hydroxy-octanoyl-ACP → 6-methyl-trans-oct-2-enoyl-ACP + H2O  (cytosol)

34. 6-methyl-trans-oct-2-enoyl-ACPNAD+ oxidoreductase (A-specific), EC 1.3.1.9
   6-methyl-trans-oct-2-enoyl-ACP + H+ + NADH → 6-methyl-octanoyl-ACP + NAD+  (cytosol)
   Genes: U7W_RS12900

35. 6-methyl-octanoyl-ACPmalonyl-[acyl-carrier-protein] C-acyltransferase (decarboxylating), EC 2.3.1.41
   6-methyl-octanoyl-ACP + H+ + Malonyl-[acyl-carrier protein] → 8-methyl-3-oxo-decanoyl-ACP + acyl carrier protein + CO2  (cytosol)
   Genes: U7W_RS12770 and U7W_RS12765

36. 8-methyl-3-oxo-decanoyl-ACPNADP+ oxidoreductase, EC 1.1.1.100
   8-methyl-3-oxo-decanoyl-ACP + H+ + NADPH ⇌ 8-methyl-3-hydroxy-decanoyl-ACP + NADP+  (cytosol)
   Genes: U7W_RS14105

37. 8-methyl-3-hydroxy-decanoyl-ACP hydro-lyase, EC 4.2.1.59
   8-methyl-3-hydroxy-decanoyl-ACP → 8-methyl-trans-dec-2-enoyl-ACP + H2O  (cytosol)

38. 8-methyl-trans-dec-2-enoyl-ACPNAD+ oxidoreductase (A-specific), EC 1.3.1.9
   8-methyl-trans-dec-2-enoyl-ACP + H+ + NADH → 8-methyl-decanoyl-ACP + NAD+  (cytosol)
   Genes: U7W_RS12900

39. 8-methyl-decanoyl-ACPmalonyl-[acyl-carrier-protein] C-acyltransferase (decarboxylating), EC 2.3.1.41
   8-methyl-decanoyl-ACP + H+ + Malonyl-[acyl-carrier protein] → 10-methyl-3-oxo-dodecanoyl-ACP + acyl carrier protein + CO2  (cytosol)
   Genes: U7W_RS12765 and U7W_RS12770

40. 10-methyl-3-oxo-dodecanoyl-ACPNADP+ oxidoreductase, EC 1.1.1.100
   10-methyl-3-oxo-dodecanoyl-ACP + H+ + NADPH ⇌ 10-methyl-3-hydroxy-dodecanoyl-ACP + NADP+  (cytosol)
   Genes: U7W_RS14105

41. 10-methyl-3-hydroxy-dodecanoyl-ACP hydro-lyase, EC 4.2.1.59
   10-methyl-3-hydroxy-dodecanoyl-ACP → 10-methyl-trans-dodec-2-enoyl-ACP + H2O  (cytosol)

42. 10-methyl-trans-dodec-2-enoyl-ACPNAD+ oxidoreductase (A-specific), EC 1.3.1.9
   10-methyl-trans-dodec-2-enoyl-ACP + H+ + NADH → 10-methyl-dodecanoyl-ACP + NAD+  (cytosol)
   Genes: U7W_RS12900

43. 10-methyl-dodecanoyl-ACPmalonyl-[acyl-carrier-protein] C-acyltransferase (decarboxylating), EC 2.3.1.41
   10-methyl-dodecanoyl-ACP + H+ + Malonyl-[acyl-carrier protein] → 12-methyl-3-oxo-tetra-decanoyl-ACP + acyl carrier protein + CO2  (cytosol)
   Genes: U7W_RS12770 and U7W_RS12765

44. 12-methyl-3-oxo-tetra-decanoyl-ACPNADP+ oxidoreductase, EC 1.1.1.100
   12-methyl-3-oxo-tetra-decanoyl-ACP + H+ + NADPH ⇌ 12-methyl-3-hydroxy-tetra-decanoyl-ACP + NADP+  (cytosol)
   Genes: U7W_RS14105

45. 12-methyl-3-hydroxy-tetra-decanoyl-ACP hydro-lyase, EC 4.2.1.59
   12-methyl-3-hydroxy-tetra-decanoyl-ACP → 12-methyl-trans-tetra-dec-2-enoyl-ACP + H2O  (cytosol)

46. 12-methyl-trans-tetra-dec-2-enoyl-ACPNAD+ oxidoreductase (A-specific), EC 1.3.1.9
   12-methyl-trans-tetra-dec-2-enoyl-ACP + H+ + NADH → 12-methyl-tetra-decanoyl-ACP + NAD+  (cytosol)
   Genes: U7W_RS12900

47. 12-methyl-tetra-decanoyl-ACPmalonyl-[acyl-carrier-protein] C-acyltransferase (decarboxylating), EC 2.3.1.41
   12-methyl-tetra-decanoyl-ACP + H+ + Malonyl-[acyl-carrier protein] → 14-methyl-3-oxo-hexa-decanoyl-ACP + acyl carrier protein + CO2  (cytosol)
   Genes: U7W_RS12770 and U7W_RS12765

48. 14-methyl-3-oxo-hexa-decanoyl-ACPNADP+ oxidoreductase, EC 1.1.1.100
   14-methyl-3-oxo-hexa-decanoyl-ACP + H+ + NADPH ⇌ 14-methyl-3-hydroxy-hexa-decanoyl-ACP + NADP+  (cytosol)
   Genes: U7W_RS14105

49. 14-methyl-3-hydroxy-hexa-decanoyl-ACP hydro-lyase, EC 4.2.1.59
   14-methyl-3-hydroxy-hexa-decanoyl-ACP → 14-methyl-trans-hexa-dec-2-enoyl-ACP + H2O  (cytosol)

50. 14-methyl-trans-hexa-dec-2-enoyl-ACPNAD+ oxidoreductase (A-specific), EC 1.3.1.9
   14-methyl-trans-hexa-dec-2-enoyl-ACP + H+ + NADH → 14-methyl-hexa-decanoyl-ACP + NAD+  (cytosol)
   Genes: U7W_RS12900

51. acyl-CoA dehydrogenase (octanoyl-CoA), reversed, EC 1.3.8.7, 1.3.8.8
   H+ + NADH + trans-Oct-2-enoyl-CoA → NAD+ + Octanoyl-CoA (n-C8:0CoA)  (cytosol)
   Genes: U7W_RS08995 or U7W_RS06090

52. acyl-CoA dehydrogenase (decanoyl-CoA), reversed, EC 1.3.8.7, 1.3.8.8
   trans-Dec-2-enoyl-CoA + H+ + NADH → Decanoyl-CoA (n-C10:0CoA) + NAD+  (cytosol)
   Genes: U7W_RS08995 or U7W_RS06090

53. acyl-CoA dehydrogenase (dodecanoyl-CoA), reversed, EC 1.3.8.7, 1.3.8.8
   trans-Dodec-2-enoyl-CoA + H+ + NADH → Dodecanoyl-CoA (n-C12:0CoA) + NAD+  (cytosol)
   Genes: U7W_RS08995 or U7W_RS06090

54. acyl-CoA dehydrogenase (tetradecanoyl-CoA), reversed, EC 1.3.8.7, 1.3.8.8
   H+ + NADH + trans-Tetradec-2-enoyl-CoA → NAD+ + Tetradecanoyl-CoA (n-C14:0CoA)  (cytosol)
   Genes: U7W_RS06090 or U7W_RS08995

55. acyl-CoA dehydrogenase (hexadecanoyl-CoA), irreversible, EC 1.3.8.7, 1.3.8.8
   H+ + trans-Hexadec-2-enoyl-CoA + NADH → NAD+ + Palmitoyl-CoA (n-C16:0CoA)  (cytosol)
   Genes: U7W_RS06090 or U7W_RS08995

56. 10-methyl-trans-undec-2-enoyl-ACPNAD+ oxidoreductase (A-specific), EC 1.3.1.9
   10-methyl-trans-undec-2-enoyl-ACP + H+ + NADH → 10-methyl-undecanoyl-ACP + NAD+  (cytosol)
   Genes: U7W_RS12900

57. 10-methyl-undecanoyl-ACPmalonyl-[acyl-carrier-protein] C-acyltransferase (decarboxylating), EC 2.3.1.41
   10-methyl-undecanoyl-ACP + H+ + Malonyl-[acyl-carrier protein] → 12-methyl-3-oxo-tridecanoyl-ACP + acyl carrier protein + CO2  (cytosol)
   Genes: U7W_RS12770 and U7W_RS12765

58. 12-methyl-3-oxo-tridecanoyl-ACPNADP+ oxidoreductase, EC 1.1.1.100
   12-methyl-3-oxo-tridecanoyl-ACP + H+ + NADPH ⇌ 12-methyl-3-hydroxy-tridecanoyl-ACP + NADP+  (cytosol)
   Genes: U7W_RS14105

59. 12-methyl-trans-tridec-2-enoyl-ACPNAD+ oxidoreductase (A-specific), EC 1.3.1.9
   12-methyl-trans-tridec-2-enoyl-ACP + H+ + NADH → 12-methyl-tridecanoyl-ACP + NAD+  (cytosol)
   Genes: U7W_RS12900

60. 12-methyl-tridecanoyl-ACPmalonyl-[acyl-carrier-protein] C-acyltransferase (decarboxylating), EC 2.3.1.41
   12-methyl-tridecanoyl-ACP + H+ + Malonyl-[acyl-carrier protein] → 14-methyl-3-oxo-pentadecanoyl-ACP + acyl carrier protein + CO2  (cytosol)
   Genes: U7W_RS12770 and U7W_RS12765

61. 14-methyl-3-oxo-pentadecanoyl-ACPNADP+ oxidoreductase, EC 1.1.1.100
   14-methyl-3-oxo-pentadecanoyl-ACP + H+ + NADPH ⇌ 14-methyl-3-hydroxy-pentadecanoyl-ACP + NADP+  (cytosol)
   Genes: U7W_RS14105

62. 14-methyl-trans-pentadec-2-enoyl-ACPNAD+ oxidoreductase (A-specific), EC 1.3.1.9
   14-methyl-trans-pentadec-2-enoyl-ACP + H+ + NADH → 14-methyl-pentadecanoyl-ACP + NAD+  (cytosol)
   Genes: U7W_RS12900

63. 4-methyl-trans-pent-2-enoyl-ACPNAD+ oxidoreductase (A-specific), EC 1.3.1.9
   4-methyl-trans-pent-2-enoyl-ACP + H+ + NADH → 4-methyl-pentanoyl-ACP + NAD+  (cytosol)
   Genes: U7W_RS12900

64. 4-methyl-pentanoyl-ACPmalonyl-[acyl-carrier-protein] C-acyltransferase (decarboxylating), EC 2.3.1.41
   4-methyl-pentanoyl-ACP + H+ + Malonyl-[acyl-carrier protein] → 6-methyl-3-oxo-heptanoyl-ACP + acyl carrier protein + CO2  (cytosol)
   Genes: U7W_RS12770 and U7W_RS12765

65. 6-methyl-3-oxo-heptanoyl-ACPNADP+ oxidoreductase, EC 1.1.1.100
   6-methyl-3-oxo-heptanoyl-ACP + H+ + NADPH ⇌ 6-methyl-3-hydroxy-heptanoyl-ACP + NADP+  (cytosol)
   Genes: U7W_RS14105

66. 6-methyl-trans-hept-2-enoyl-ACPNAD+ oxidoreductase (A-specific), EC 1.3.1.9
   6-methyl-trans-hept-2-enoyl-ACP + H+ + NADH → 6-methyl-heptanoyl-ACP + NAD+  (cytosol)
   Genes: U7W_RS12900

67. 6-methyl-heptanoyl-ACPmalonyl-[acyl-carrier-protein] C-acyltransferase (decarboxylating), EC 2.3.1.41
   6-methyl-heptanoyl-ACP + H+ + Malonyl-[acyl-carrier protein] → 8-methyl-3-oxo-nonanoyl-ACP + acyl carrier protein + CO2  (cytosol)
   Genes: U7W_RS12765 and U7W_RS12770

68. 8-methyl-3-oxo-nonanoyl-ACPNADP+ oxidoreductase, EC 1.1.1.100
   8-methyl-3-oxo-nonanoyl-ACP + H+ + NADPH ⇌ 8-methyl-3-hydroxy-nonanoyl-ACP + NADP+  (cytosol)
   Genes: U7W_RS14105

69. 8-methyl-trans-non-2-enoyl-ACPNAD+ oxidoreductase (A-specific), EC 1.3.1.9
   8-methyl-trans-non-2-enoyl-ACP + H+ + NADH → 8-methyl-nonanoyl-ACP + NAD+  (cytosol)
   Genes: U7W_RS12900

70. 8-methyl-nonanoyl-ACPmalonyl-[acyl-carrier-protein] C-acyltransferase (decarboxylating), EC 2.3.1.41
   8-methyl-nonanoyl-ACP + H+ + Malonyl-[acyl-carrier protein] → 10-methyl-3-oxo-undecanoyl-ACP + acyl carrier protein + CO2  (cytosol)
   Genes: U7W_RS12765 and U7W_RS12770

71. 10-methyl-3-oxo-undecanoyl-ACPNADP+ oxidoreductase, EC 1.1.1.100
   10-methyl-3-oxo-undecanoyl-ACP + H+ + NADPH ⇌ 10-methyl-3-hydroxy-undecanoyl-ACP + NADP+  (cytosol)
   Genes: U7W_RS14105

72. 2-Methylprop-2-enoyl-CoA (2-Methylbut-2-enoyl-CoA), EC 4.2.1.17
   2-methylcrotonoyl-CoA(4-) + H2O ⇌ (2S,3S)-3-hydroxy-2-methylbutanoyl-CoA(4-)  (cytosol)
   Genes: U7W_RS09275

73. 3-hydroxyacyl-CoA dehydrogenase (2-Methylacetoacetyl-CoA), EC 1.1.1.35
   (2S,3S)-3-hydroxy-2-methylbutanoyl-CoA(4-) + NAD+ ⇌ 2-methylacetoacetyl-CoA(4-) + H+ + NADH  (cytosol)
   Genes: (U7W_RS09275 or U7W_RS06390) and U7W_RS09275

74. Fatty-Acid- Coenzyme A Ligase (Tetradecanoate), EC 6.2.1.3
   ATP + CoA + tetradecanoate (n-C14:0) → AMP + Diphosphate + Tetradecanoyl-CoA (n-C14:0CoA)  (cytosol)
   Genes: U7W_RS10910 or U7W_RS09285 or U7W_RS09015

75. C160 Fatty Acid Activation, EC 6.2.1.3
   ATP + CoA + Hexadecanoate (n-C16:0) → AMP + Palmitoyl-CoA (n-C16:0CoA) + Diphosphate  (cytosol)
   Genes: U7W_RS09015 or U7W_RS10910 or U7W_RS09285

76. Fatty-Acid- Coenzyme A Ligase (Hexadecenoate)
   ATP + CoA + Hexadecenoate (n-C16:1) ⇌ AMP + Hexadecenoyl-CoA (n-C16:1CoA) + Diphosphate  (cytosol)
   Genes: U7W_RS09015 or U7W_RS09285 or U7W_RS10910

77. C180 Fatty Acid Activation, EC 6.2.1.3
   ATP + CoA + octadecanoate (n-C18:0) → AMP + Diphosphate + Stearoyl-CoA (n-C18:0CoA)  (cytosol)
   Genes: U7W_RS09015 or U7W_RS10910 or U7W_RS09285

78. C181 Fatty Acid Activation, EC 6.2.1.3
   ATP + CoA + octadecenoate (n-C18:1) → AMP + Octadecenoyl-CoA (n-C18:1CoA) + Diphosphate  (cytosol)
   Genes: U7W_RS09285 or U7W_RS10910 or U7W_RS09015

79. fatty-acid--CoA ligase (ANTEISO15), EC 6.2.1.3
   ATP + CoA + Fatty acid (Anteiso-C15:0) ⇌ fa4coa,Anteiso-C15:0 CoA Anteisopentadecanoyl-CoA + AMP + Diphosphate  (cytosol)
   Genes: U7W_RS09015 or U7W_RS10910 or U7W_RS09285

80. fatty-acid--CoA ligase (ANTEISO17), EC 6.2.1.3
   ATP + CoA + Fatty acid (Anteiso-C17:0) ⇌ fa12coa,Anteiso-C17:0 CoA Anteisoheptadecanoyl-CoA + AMP + Diphosphate  (cytosol)
   Genes: U7W_RS09285 or U7W_RS10910 or U7W_RS09015

81. fatty-acid--CoA ligase (ISO14), EC 6.2.1.3
   ATP + CoA + Fatty acid (Iso-C14:0) ⇌ AMP + fa1coa,Iso-C14:0 CoA Isotetradecanoyl-CoA + Diphosphate  (cytosol)
   Genes: U7W_RS10910 or U7W_RS09285 or U7W_RS09015

82. fatty-acid--CoA ligase (ISO15), EC 6.2.1.3
   ATP + CoA + Fatty acid (Iso-C15:0) ⇌ AMP + fa3coa,Iso-C15:0 CoA Isopentadecanoyl-CoA + Diphosphate  (cytosol)
   Genes: U7W_RS09015 or U7W_RS09285 or U7W_RS10910

83. fatty-acid--CoA ligase (ISO16), EC 6.2.1.3
   ATP + CoA + Fatty acid (iso-C16:0) ⇌ AMP + fa6coa,Iso-C16:0 CoA Isohexadecanoyl-CoA + Diphosphate  (cytosol)
   Genes: U7W_RS09015 or U7W_RS09285 or U7W_RS10910

84. fatty-acid--CoA ligase (ISO17), EC 6.2.1.3
   ATP + CoA + Fatty acid (Iso-C17:0) ⇌ AMP + fa11coa, Iso-C17:0 CoA Isoheptadecanoyl-CoA + Diphosphate  (cytosol)
   Genes: U7W_RS09285 or U7W_RS10910 or U7W_RS09015

85. 3-hydroxyacyl-CoA dehydrogenase (acetoacetyl-CoA), EC 1.1.1.35
   Acetoacetyl-CoA + H+ + NADH ⇌ (S)-3-hydroxybutanoyl-CoA(4-) + NAD+  (cytosol)
   Genes: (U7W_RS06390 or U7W_RS09275) and U7W_RS09275

86. 3-hydroxyacyl-CoA dehydrogenase (3-oxohexanoyl-CoA), EC 1.1.1.35
   3-Oxohexanoyl-CoA + H+ + NADH ⇌ (S)-3-Hydroxyhexanoyl-CoA + NAD+  (cytosol)
   Genes: (U7W_RS09275 or U7W_RS06390) and U7W_RS09275

87. 3-hydroxyacyl-CoA dehydrogenase (3-oxooctanoyl-CoA), EC 1.1.1.35
   3-Oxooctanoyl-CoA + H+ + NADH ⇌ (S)-3-Hydroxyoctanoyl-CoA + NAD+  (cytosol)
   Genes: U7W_RS09275 and (U7W_RS09275 or U7W_RS06390)

88. 3-hydroxyacyl-CoA dehydrogenase (3-oxodecanoyl-CoA), EC 1.1.1.35
   3-Oxodecanoyl-CoA + H+ + NADH ⇌ (S)-3-Hydroxydecanoyl-CoA + NAD+  (cytosol)
   Genes: U7W_RS09275 and (U7W_RS06390 or U7W_RS09275)

89. 3-hydroxyacyl-CoA dehydrogenase (3-oxododecanoyl-CoA), EC 1.1.1.35
   3-Oxododecanoyl-CoA + H+ + NADH ⇌ (S)-3-Hydroxydodecanoyl-CoA + NAD+  (cytosol)
   Genes: U7W_RS09275 and (U7W_RS09275 or U7W_RS06390)

90. 3-hydroxyacyl-CoA dehydrogenase (3-oxotetradecanoyl-CoA), EC 1.1.1.35
   3-Oxotetradecanoyl-CoA + H+ + NADH ⇌ (S)-3-Hydroxytetradecanoyl-CoA + NAD+  (cytosol)
   Genes: (U7W_RS06390 or U7W_RS09275) and U7W_RS09275

91. 3-hydroxyacyl-CoA dehydrogenase (3-oxohexadecanoyl-CoA), EC 1.1.1.35
   3-oxopalmitoyl-CoA(4-) + H+ + NADH ⇌ (S)-3-Hydroxyhexadecanoyl-CoA + NAD+  (cytosol)
   Genes: U7W_RS09275 and (U7W_RS09275 or U7W_RS06390)

92. 3-hydroxyadipyl-CoA dehydrogenase (NADH), EC 1.1.1.35
   (3S)-3-Hydroxyadipyl-CoA + NAD+ → H+ + NADH + 3-Oxoadipyl-CoA  (cytosol)
   Genes: (U7W_RS06390 or U7W_RS09275) and U7W_RS09275

93. beta-ketoacyl-ACP synthase, EC 2.3.1.41
   Acetyl-ACP + H+ + Malonyl-[acyl-carrier protein] → acyl carrier protein + Acetoacetyl-ACP + CO2  (cytosol)
   Genes: U7W_RS12765 and U7W_RS12770

94. 3-oxoacyl-[acyl-carrier-protein] reductase (n-C4:0), EC 1.1.1.100
   Acetoacetyl-ACP + H+ + NADPH ⇌ (3R)-3-Hydroxyacyl-[acyl-carrier protein] + NADP+  (cytosol)
   Genes: U7W_RS14105

95. 3-hydroxyacyl-[acyl-carrier-protein] dehydratase (n-C4:0), EC 4.2.1.59
   (3R)-3-Hydroxyacyl-[acyl-carrier protein] → But-2-enoyl-[acyl-carrier protein] + H2O  (cytosol)

96. enoyl-[acyl-carrier-protein] reductase (NADH) (n-C4:0), EC 1.3.1.9
   But-2-enoyl-[acyl-carrier protein] + H+ + NADH → Butyryl-ACP (n-C4:0ACP) + NAD+  (cytosol)
   Genes: U7W_RS12900

97. 3-oxoacyl-[acyl-carrier-protein] synthase (n-C6:0), EC 2.3.1.41
   Butyryl-ACP (n-C4:0ACP) + H+ + Malonyl-[acyl-carrier protein] → 3-Oxohexanoyl-[acyl-carrier protein] + acyl carrier protein + CO2  (cytosol)
   Genes: U7W_RS12770 and U7W_RS12765

98. 3-oxoacyl-[acyl-carrier-protein] reductase (n-C6:0), EC 1.1.1.100
   3-Oxohexanoyl-[acyl-carrier protein] + H+ + NADPH ⇌ (R)-3-Hydroxyhexanoyl-[acyl-carrier protein] + NADP+  (cytosol)
   Genes: U7W_RS14105

99. 3-hydroxyacyl-[acyl-carrier-protein] dehydratase (n-C6:0), EC 4.2.1.59
   (R)-3-Hydroxyhexanoyl-[acyl-carrier protein] → H2O + trans-Hex-2-enoyl-[acyl-carrier protein]  (cytosol)

100. enoyl-[acyl-carrier-protein] reductase (NADH) (n-C6:0), EC 1.3.1.9
   H+ + NADH + trans-Hex-2-enoyl-[acyl-carrier protein] → Hexanoyl-ACP (n-C6:0ACP) + NAD+  (cytosol)
   Genes: U7W_RS12900

101. 3-oxoacyl-[acyl-carrier-protein] synthase (n-C8:0), EC 2.3.1.41
   H+ + Hexanoyl-ACP (n-C6:0ACP) + Malonyl-[acyl-carrier protein] → 3-Oxooctanoyl-[acyl-carrier protein] + acyl carrier protein + CO2  (cytosol)
   Genes: U7W_RS12765 and U7W_RS12770

102. 3-oxoacyl-[acyl-carrier-protein] reductase (n-C8:0), EC 1.1.1.100
   3-Oxooctanoyl-[acyl-carrier protein] + H+ + NADPH ⇌ (R)-3-Hydroxyoctanoyl-[acyl-carrier protein] + NADP+  (cytosol)
   Genes: U7W_RS14105

103. 3-hydroxyacyl-[acyl-carrier-protein] dehydratase (n-C8:0), EC 4.2.1.59
   (R)-3-Hydroxyoctanoyl-[acyl-carrier protein] → H2O + trans-Oct-2-enoyl-[acyl-carrier protein]  (cytosol)

104. enoyl-[acyl-carrier-protein] reductase (NADH) (n-C8:0), EC 1.3.1.9
   H+ + NADH + trans-Oct-2-enoyl-[acyl-carrier protein] → NAD+ + Octanoyl-ACP (n-C8:0ACP)  (cytosol)
   Genes: U7W_RS12900

105. 3-oxoacyl-[acyl-carrier-protein] synthase (n-C10:0), EC 2.3.1.41
   H+ + Malonyl-[acyl-carrier protein] + Octanoyl-ACP (n-C8:0ACP) → 3-Oxodecanoyl-[acyl-carrier protein] + acyl carrier protein + CO2  (cytosol)
   Genes: U7W_RS12765 and U7W_RS12770

106. 3-oxoacyl-[acyl-carrier-protein] reductase (n-C10:0), EC 1.1.1.100
   3-Oxodecanoyl-[acyl-carrier protein] + H+ + NADPH ⇌ (R)-3-Hydroxydecanoyl-[acyl-carrier protein] + NADP+  (cytosol)
   Genes: U7W_RS14105

107. 3-hydroxyacyl-[acyl-carrier-protein] dehydratase (n-C10:0), EC 4.2.1.59
   (R)-3-Hydroxydecanoyl-[acyl-carrier protein] → H2O + trans-Dec-2-enoyl-[acyl-carrier protein]  (cytosol)

108. enoyl-[acyl-carrier-protein] reductase (NADH) (n-C10:0), EC 1.3.1.9
   H+ + NADH + trans-Dec-2-enoyl-[acyl-carrier protein] → Decanoyl-ACP (n-C10:0ACP) + NAD+  (cytosol)
   Genes: U7W_RS12900

109. 3-oxoacyl-[acyl-carrier-protein] synthase (n-C12:0), EC 2.3.1.41
   Decanoyl-ACP (n-C10:0ACP) + H+ + Malonyl-[acyl-carrier protein] → 3-Oxododecanoyl-[acyl-carrier protein] + acyl carrier protein + CO2  (cytosol)
   Genes: U7W_RS12765 and U7W_RS12770

110. 3-oxoacyl-[acyl-carrier-protein] reductase (n-C12:0), EC 1.1.1.100
   3-Oxododecanoyl-[acyl-carrier protein] + H+ + NADPH ⇌ (R)-3-Hydroxydodecanoyl-[acyl-carrier protein] + NADP+  (cytosol)
   Genes: U7W_RS14105

111. 3-hydroxyacyl-[acyl-carrier-protein] dehydratase (n-C12:0), EC 4.2.1.59
   (R)-3-Hydroxydodecanoyl-[acyl-carrier protein] → H2O + trans-Dodec-2-enoyl-[acyl-carrier protein]  (cytosol)

112. enoyl-[acyl-carrier-protein] reductase (NADH) (n-C12:0), EC 1.3.1.9
   H+ + NADH + trans-Dodec-2-enoyl-[acyl-carrier protein] → Dodecanoyl-ACP (n-C12:0ACP) + NAD+  (cytosol)
   Genes: U7W_RS12900

113. 3-oxoacyl-[acyl-carrier-protein] synthase (n-C14:0), EC 2.3.1.41
   Dodecanoyl-ACP (n-C12:0ACP) + H+ + Malonyl-[acyl-carrier protein] → 3-Oxotetradecanoyl-[acyl-carrier protein] + acyl carrier protein + CO2  (cytosol)
   Genes: U7W_RS12765 and U7W_RS12770

114. 3-oxoacyl-[acyl-carrier-protein] reductase (n-C14:0), EC 1.1.1.100
   3-Oxotetradecanoyl-[acyl-carrier protein] + H+ + NADPH ⇌ (R)-3-Hydroxytetradecanoyl-[acyl-carrier protein] + NADP+  (cytosol)
   Genes: U7W_RS14105

115. 3-hydroxyacyl-[acyl-carrier-protein] dehydratase (n-C14:0), EC 4.2.1.59
   (R)-3-Hydroxytetradecanoyl-[acyl-carrier protein] → H2O + trans-Tetradec-2-enoyl-[acyl-carrier protein]  (cytosol)

116. enoyl-[acyl-carrier-protein] reductase (NADH) (n-C14:0), EC 1.3.1.9
   H+ + NADH + trans-Tetradec-2-enoyl-[acyl-carrier protein] → Myristoyl-ACP (n-C14:0ACP) + NAD+  (cytosol)
   Genes: U7W_RS12900

117. 3-oxoacyl-[acyl-carrier-protein] synthase (n-C16:0), EC 2.3.1.41
   H+ + Malonyl-[acyl-carrier protein] + Myristoyl-ACP (n-C14:0ACP) → 3-Oxohexadecanoyl-[acyl-carrier protein] + acyl carrier protein + CO2  (cytosol)
   Genes: U7W_RS12765 and U7W_RS12770

118. 3-oxoacyl-[acyl-carrier-protein] reductase (n-C16:0), EC 1.1.1.100
   3-Oxohexadecanoyl-[acyl-carrier protein] + H+ + NADPH ⇌ R-3-hydroxypalmitoyl-[acyl-carrier protein] + NADP+  (cytosol)
   Genes: U7W_RS14105

119. 3-hydroxyacyl-[acyl-carrier-protein] dehydratase (n-C16:0), EC 4.2.1.59
   R-3-hydroxypalmitoyl-[acyl-carrier protein] → H2O + trans-Hexadec-2-enoyl-[acyl-carrier protein]  (cytosol)

120. enoyl-[acyl-carrier-protein] reductase (NADH) (n-C16:0), EC 1.3.1.9
   H+ + NADH + trans-Hexadec-2-enoyl-[acyl-carrier protein] → NAD+ + Palmitoyl-ACP (n-C16:0ACP)  (cytosol)
   Genes: U7W_RS12900

121. 3-oxoacyl-[acyl-carrier-protein] synthase (n-C18:0), EC 2.3.1.41
   H+ + Malonyl-[acyl-carrier protein] + Palmitoyl-ACP (n-C16:0ACP) → 3-Oxooctadecanoyl-[acyl-carrier protein] + acyl carrier protein + CO2  (cytosol)
   Genes: U7W_RS12765 and U7W_RS12770

122. 3-oxoacyl-[acyl-carrier-protein] reductase (n-C18:0), EC 1.1.1.100
   3-Oxooctadecanoyl-[acyl-carrier protein] + H+ + NADPH ⇌ (R)-3-Hydroxyoctadecanoyl-[acyl-carrier protein] + NADP+  (cytosol)
   Genes: U7W_RS14105

123. 3-hydroxyacyl-[acyl-carrier-protein] dehydratase (n-C18:0), EC 4.2.1.59
   (R)-3-Hydroxyoctadecanoyl-[acyl-carrier protein] → H2O + trans-octadec-2-enoyl-[acyl-carrier protein]  (cytosol)

124. enoyl-[acyl-carrier-protein] reductase (NADH) (n-C18:0), EC 1.3.1.9
   H+ + NADH + trans-octadec-2-enoyl-[acyl-carrier protein] → NAD+ + Octadecanoyl-ACP (n-C18:0ACP)  (cytosol)
   Genes: U7W_RS12900

Genes: U7W_RS14105, U7W_RS12765, U7W_RS12770, U7W_RS08995, U7W_RS06090, U7W_RS12900, U7W_RS09275, U7W_RS10910, U7W_RS09285, U7W_RS09015, U7W_RS06390